Pathway: Porphyrin metabolism - Streptomyces sp. F41
KEGG pathway stfi00860
Organism: Streptomyces sp. F41 (Prokaryotes > Bacteria > Actinomycetota > Streptomyces)
The steps and any description are KEGG's general ones. This genome's genes are matched to them by orthology.
Only part of this genome's gene assignments is listed here.
Class: Metabolism > Metabolism of cofactors and vitamins

## Siroheme biosynthesis, glutamyl-tRNA => siroheme (module M00846, partly present)
1) L-Glutamyl-tRNA(Glu) => (S)-4-Amino-5-oxopentanoate. Reaction R04109.
2) (S)-4-Amino-5-oxopentanoate => 5-Aminolevulinate. Reaction R02272.
3) 5-Aminolevulinate => Porphobilinogen. 2 5-Aminolevulinate <=> Porphobilinogen + 2 H2O (R00036, EC 4.2.1.24). Catalysed by porphobilinogen synthase: hemB (WID27_21980).
4) Porphobilinogen => Hydroxymethylbilane. 4 Porphobilinogen + H2O <=> Hydroxymethylbilane + 4 Ammonia (R00084, EC 2.5.1.61). Catalysed by hydroxymethylbilane synthase: hemC (WID27_21970).
5) Hydroxymethylbilane => Uroporphyrinogen III. Reaction R03165.
6) Uroporphyrinogen III => Precorrin 2. 2 S-Adenosyl-L-methionine + Uroporphyrinogen III <=> 2 S-Adenosyl-L-homocysteine + Precorrin 2 (R03194, EC 2.1.1.107). Catalysed by uroporphyrin-III C-methyltransferase / precorrin-2 dehydrogenase / sirohydrochlorin ferrochelatase: cobA (WID27_31770).
7) Precorrin 2 => Sirohydrochlorin. Precorrin 2 + NAD+ <=> Sirohydrochlorin + NADH + H+ (R03947, EC 1.3.1.76). Catalysed by uroporphyrin-III C-methyltransferase / precorrin-2 dehydrogenase / sirohydrochlorin ferrochelatase: cobA.
8) Sirohydrochlorin => Siroheme. Siroheme + 2 H+ <=> Fe2+ + Sirohydrochlorin (R02864, EC 4.99.1.4). Catalysed by uroporphyrin-III C-methyltransferase / precorrin-2 dehydrogenase / sirohydrochlorin ferrochelatase: cobA.

## Further reactions
  Cobalt-precorrin 4 => Cobalt-precorrin 5A. Cobalt-precorrin 4 + S-Adenosyl-L-methionine <=> Cobalt-precorrin 5A + S-Adenosyl-L-homocysteine (R05810, EC 2.1.1.271). Catalysed by precorrin-4/cobalt-precorrin-4 C11-methyltransferase: cobM (WID27_18125).
  Cobalt-dihydro-precorrin 6 => Cobalt-precorrin 7. Cobalt-dihydro-precorrin 6 + S-Adenosyl-L-methionine <=> Cobalt-precorrin 7 + S-Adenosyl-L-homocysteine + CO2 (R07774, EC 2.1.1.196). Catalysed by precorrin-6B C5,15-methyltransferase / cobalt-precorrin-6B C5,C15-methyltransferase: cbiE (WID27_18130), cbiE (WID27_31760).
  Cobalt-precorrin 7 => Cobalt-precorrin 8. Cobalt-precorrin 7 + S-Adenosyl-L-methionine <=> Cobalt-precorrin 8 + S-Adenosyl-L-homocysteine (R07775, EC 2.1.1.289). Catalysed by precorrin-6B C5,15-methyltransferase / cobalt-precorrin-6B C5,C15-methyltransferase: cbiE.
  Precorrin 4 => Precorrin 5. S-Adenosyl-L-methionine + Precorrin 4 <=> S-Adenosyl-L-homocysteine + Precorrin 5 (R05181, EC 2.1.1.133). Catalysed by precorrin-4/cobalt-precorrin-4 C11-methyltransferase: cobM.
  Precorrin 5 => Precorrin 6X. Precorrin 6X + Acetate + S-Adenosyl-L-homocysteine <=> Precorrin 5 + S-Adenosyl-L-methionine + H2O (R05219, EC 2.1.1.152). Catalysed by precorrin-6A synthase: cobF (WID27_06300).
  Precorrin 6Y => Precorrin 8X. 2 S-Adenosyl-L-methionine + Precorrin 6Y <=> 2 S-Adenosyl-L-homocysteine + Precorrin 8X + CO2 (R05149, EC 2.1.1.132). Catalysed by precorrin-6B C5,15-methyltransferase / cobalt-precorrin-6B C5,C15-methyltransferase: cbiE.
  L-Glutamate => L-Glutamyl-tRNA(Glu). tRNA(Glu) + L-Glutamate + ATP <=> L-Glutamyl-tRNA(Glu) + Diphosphate + AMP (R05578, EC 6.1.1.17). Catalysed by glutamyl-tRNA synthetase: gltX (WID27_10080).
  Uroporphyrinogen III => Coproporphyrinogen III. Uroporphyrinogen III <=> Coproporphyrinogen III + 4 CO2 (R03197, EC 4.1.1.37). Catalysed by uroporphyrinogen decarboxylase: hemE (WID27_07675).
  Cob(II)yrinate a,c diamide => Adenosyl cobyrinate a,c diamide. 2 ATP + 2 Cob(II)yrinate a,c diamide + [Reduced NADPH---hemoprotein reductase] <=> 2 Triphosphate + 2 Adenosyl cobyrinate a,c diamide + [Oxidized NADPH---hemoprotein reductase] (R12184, EC 2.5.1.17). Catalysed by cob(I)alamin adenosyltransferase: cobO (WID27_30135).
  Cob(I)yrinate a,c diamide => Adenosyl cobyrinate a,c diamide. Cob(I)yrinate a,c diamide + ATP <=> Adenosyl cobyrinate a,c diamide + Triphosphate (R05220, EC 2.5.1.17). Catalysed by cob(I)alamin adenosyltransferase: cobO.
  Uroporphyrinogen I => Coproporphyrinogen I. Uroporphyrinogen I <=> Coproporphyrinogen I + 4 CO2 (R04972, EC 4.1.1.37). Catalysed by uroporphyrinogen decarboxylase: hemE.
  Fe2+ => Fe3+. Oxygen + 4 Fe2+ + 4 H+ <=> 4 Fe3+ + 2 H2O (R00078, EC 1.16.3.1). Catalysed by bacterioferritin: bfr (WID27_28865).
  Cob(I)alamin => Cobamide coenzyme. ATP + Cob(I)alamin <=> Triphosphate + Cobamide coenzyme (R01492, EC 2.5.1.17). Catalysed by cob(I)alamin adenosyltransferase: cobO.
  Cobinamide => Adenosyl cobinamide. ATP + Cobinamide <=> Triphosphate + Adenosyl cobinamide (R07268, EC 2.5.1.17). Catalysed by cob(I)alamin adenosyltransferase: cobO.
